Path2Models BMID000000142460: Pyruvate metabolism
Organism: Mycobacterium canettii CIPT 140060008
37 reactions and 57 genes.
The model assigns no subsystems; reactions are grouped by the KEGG pathway of their KEGG reaction, so a group may be only a fragment of its pathway. Arrows are two-way because the pipeline did not curate directions.

reaction | equation | compartment | EC | gene rule | PMID
MNXR341_i: Acetyl-CoA:acetyl-CoA C-acetyltransferase | CoA + acetoacetyl-CoA(4-) ⇌ 2 acetyl-CoA(4-) | intracellular | 2.3.1.16, 2.3.1.9 | BN44_10280 or BN44_10940 or BN44_11000 or BN44_110011 or BN44_110038 or BN44_110048 or BN44_11190 or BN44_11264 or BN44_11488 or BN44_40130 | -
MNXR15075_i: acetyl-CoA:enzyme N6-(dihydrolipoyl)lysine S-acetyltransferase | dihydrolipoylprotein + acetyl-CoA(4-) ⇌ CoA + [Dihydrolipoyllysine-residue acetyltransferase] S-acetyldihydrolipoyllysine | intracellular | 2.3.1.12 | BN44_50486 or BN44_10512 or BN44_10869 or BN44_10923 or BN44_50184 or BN44_50487 or BN44_50488 or BN44_70094 | -
MNXR59470_i: R03270 | H(+) + [Dihydrolipoyllysine-residue acetyltransferase] S-acetyldihydrolipoyllysine + Thiamine diphosphate ⇌ 2-Hydroxyethyl-ThPP + Enzyme N6-(lipoyl)lysine | intracellular | 1.2.4.1 | BN44_10923 or BN44_50184 or BN44_50487 or BN44_50488 or BN44_10512 or BN44_10869 or BN44_50486 or BN44_70094 | -
MNXR59103_i: pyruvate:thiamin diphosphate acetaldehydetransferase (decarboxylating) | H(+) + H(+) + pyruvate + Thiamine diphosphate ⇌ CO(2) + 2-Hydroxyethyl-ThPP | intracellular | 1.2.4.1, 2.2.1.6, 4.1.1.1 | BN44_10923 or BN44_50184 or BN44_50487 or BN44_50488 or BN44_40080 or BN44_60489 or BN44_60490 or BN44_80146 or BN44_90003 or BN44_10512 or BN44_10869 or BN44_50486 or BN44_70094 | -
MNXR55831_i: GTP:oxaloacetate carboxy-lyase (adding GTP;phosphoenolpyruvate-forming) | H(+) + oxaloacetate + GTP ⇌ CO(2) + GDP(2-) + phosphoenolpyruvate | intracellular | 4.1.1.32 | BN44_10245 | -
MNXR57656_i: ITP:oxaloacetate carboxy-lyase (adding ITP; phosphoenolpyruvate-forming) | H(+) + CO(2) + phosphoenolpyruvate + IDP ⇌ ITP(3-) + oxaloacetate | intracellular | 4.1.1.32, 4.1.1.49 | BN44_10245 | -
MNXR3464_i: (S)-malate:NAD+ oxidoreductase | H(+) + NADH(2-) + oxaloacetate ⇌ NAD(+) + (S)-malate | intracellular | 1.1.1.299, 1.1.1.37, 1.1.1.38 | BN44_11386 | -
MNXR2338_i: (S)-malate hydro-lyase (fumarate-forming) | H2O + fumarate(2-) ⇌ (S)-malate | intracellular | 4.2.1.2 | BN44_11222 | -
MNXR3470_i: (S)-malate:NAD+ oxidoreductase (decarboxylating) | NAD(+) + (S)-malate ⇌ NADH(2-) + CO(2) + pyruvate | intracellular | 1.1.1.38, 1.1.1.39, 1.1.1.40, 4.1.1.3 | BN44_50292 | -
MNXR56605_i: pyruvate:ferredoxin 2-oxidoreductase (CoA-acetylating) | H(+) + CO(2) + reduced ferredoxin + acetyl-CoA(4-) ⇌ CoA + oxidized ferredoxin + pyruvate | intracellular | 1.2.7.-, 1.2.7.1 | BN44_10512 or BN44_10869 or BN44_10923 or BN44_50184 or BN44_50486 or BN44_50487 or BN44_50488 or BN44_70094 | -
MNXR4545_i: ATP:pyruvate 2-O-phosphotransferase | pyruvate + ATP ⇌ H(+) + ADP + phosphoenolpyruvate | intracellular | 2.7.1.40 | BN44_20174 or BN44_50428 | -
MNXR4389_i: ATP:pyruvate,phosphate phosphotransferase | pyruvate + ATP + phosphate ⇌ H(+) + diphosphate(3-) + AMP + phosphoenolpyruvate | intracellular | 2.7.9.1 | BN44_11254 | -
MNXR15015_i: NTP:pyruvate O2-phosphotransferase | pyruvate + ribonucleoside triphosphate ⇌ ribonucleoside diphosphate + phosphoenolpyruvate | intracellular | 2.7.1.40 | BN44_20174 | -
MNXR4383_i: ATP:oxaloacetate carboxy-lyase (transphosphorylating;phosphoenolpyruvate-forming) | CO(2) + ADP + phosphoenolpyruvate ⇌ ATP + oxaloacetate | intracellular | 4.1.1.49 | BN44_10245 | -
MNXR4112_i: Pyruvate:carbon-dioxide ligase (ADP-forming) | pyruvate + ATP + bicarbonate ⇌ H(+) + oxaloacetate + ADP + phosphate | intracellular | 6.4.1.1 | BN44_60448 | -
MNXR59231_i: (S)-Malate:(acceptor) oxidoreductase | H(+) + FAD + (S)-malate ⇌ H(+) + FADH2 + oxaloacetate | intracellular | 1.1.5.4, 1.1.99.16 | BN44_60319 | -
MNXR6946_i: (S)-Lactate:oxaloacetate oxidoreductase | pyruvate + (S)-malate ⇌ (S)-lactate + oxaloacetate | intracellular | 1.1.99.7 | BN44_10764 or BN44_40135 | -
MNXR3190_i: (S)-Lactate:ferricytochrome-c 2-oxidoreductase | 2 H(+) + pyruvate + 2 ferrocytochrome c ⇌ (S)-lactate + 2 ferricytochrome c | intracellular | 1.1.2.3 | BN44_10764 or BN44_40135 | -
MNXR3215_i: (S)-Lactate:NAD+ oxidoreductase | H(+) + NADH(2-) + pyruvate ⇌ (S)-lactate + NAD(+) | intracellular | 1.1.1.27 | BN44_10764 or BN44_40135 | -
MNXR60456_i: enzyme N6-(dihydrolipoyl)lysine:NAD+ oxidoreductase | H(+) + NADH(2-) + Enzyme N6-(lipoyl)lysine ⇌ dihydrolipoylprotein + NAD(+) | intracellular | 1.8.1.4 | BN44_10512 or BN44_10869 or BN44_70094 or BN44_50153 or BN44_50437 or BN44_50438 or BN44_10923 or BN44_50184 or BN44_50486 or BN44_50487 or BN44_50488 | -
MNXR353_i: acetaldehyde:NAD+ oxidoreductase (CoA-acetylating) | H(+) + NADH(2-) + acetyl-CoA(4-) ⇌ CoA + acetaldehyde + NAD(+) | intracellular | 1.2.1.10 | BN44_110027 | -
MNXR4381_i: phosphate:oxaloacetate carboxy-lyase (adding phosphate;phosphoenolpyruvate-forming) | H(+) + oxaloacetate + phosphate ⇌ CO(2) + H2O + phosphoenolpyruvate | intracellular | 4.1.1.31 | BN44_10245 | -
MNXR3932_i: oxaloacetate carboxy-lyase (pyruvate-forming) | H(+) + oxaloacetate ⇌ CO(2) + pyruvate | intracellular | 1.1.1.38, 1.1.1.40, 4.1.1.-, 4.1.1.3 | BN44_60448 | -
MNXR4175_i: Acetyl-CoA:formate C-acetyltransferase | CoA + pyruvate ⇌ acetyl-CoA(4-) + formate | intracellular | 1.97.1.4, 2.3.1.54 | BN44_10512 or BN44_10869 or BN44_10923 or BN44_50184 or BN44_50486 or BN44_50487 or BN44_50488 or BN44_70094 | -
MNXR3135_i: acetyl-CoA:3-methyl-2-oxobutanoate C-acetyltransferase (thioester-hydrolysing, carboxymethyl-forming) | H2O + acetyl-CoA(4-) + 3-methyl-2-oxobutanoate ⇌ H(+) + CoA + (2S)-2-isopropylmalate(2-) | intracellular | 2.3.3.13, 4.1.3.12 | BN44_120109 | -
MNXR4502_i: acetyl-CoA:phosphate acetyltransferase | CoA + acetyl phosphate(2-) ⇌ acetyl-CoA(4-) + phosphate | intracellular | 2.3.1.8 | BN44_10449 | -
MNXR3388_i: acetyl-CoA:glyoxylate C-acetyltransferase (thioester-hydrolysing, carboxymethyl-forming) | H2O + acetyl-CoA(4-) + glyoxylate ⇌ H(+) + CoA + (S)-malate | intracellular | 2.3.3.9, 4.1.3.2 | BN44_40097 | -
MNXR3468_i: (S)-malate:NADP+ oxidoreductase | H(+) + oxaloacetate + NADPH ⇌ NADP(+) + (S)-malate | intracellular | 1.1.1.299, 1.1.1.82 | BN44_11386 | -
MNXR56276_i: acetyl adenylate:CoA acetyltransferase | H(+) + AMP + acetyl-CoA(4-) ⇌ CoA + acetyl AMP | intracellular | 6.2.1.1 | BN44_120063 | -
MNXR56306_i: ATP:acetate adenylyltransferase | H(+) + acetate + ATP ⇌ diphosphate(3-) + acetyl AMP | intracellular | 6.2.1.1 | BN44_120063 | -
MNXR8294_i: diphosphate:acetate phosphotransferase | acetyl phosphate(2-) + phosphate ⇌ diphosphate(3-) + acetate | intracellular | 2.7.2.12 | BN44_10450 | -
MNXR390_i: ATP:acetate phosphotransferase | acetyl phosphate(2-) + ADP ⇌ acetate + ATP | intracellular | 2.7.2.1, 2.7.2.15 | BN44_10450 | -
MNXR461_i: Acetyl phosphate phosphohydrolase | H2O + acetyl phosphate(2-) ⇌ H(+) + acetate + phosphate | intracellular | 3.6.1.7 | BN44_60398 | -
MNXR9724_i: Acetate:CoA ligase (ADP-forming) | CoA + acetate + ATP ⇌ acetyl-CoA(4-) + ADP + phosphate | intracellular | 6.2.1.13 | BN44_120063 | -
MNXR358_i: Acetyl-CoA:carbon-dioxide ligase (ADP-forming) | H(+) + malonyl-CoA(5-) + ADP + phosphate ⇌ acetyl-CoA(4-) + ATP + bicarbonate | intracellular | 6.4.1.2 | BN44_10988 or BN44_50492 or BN44_70076 | -
MNXR4414_i: ATP:pyruvate,water phosphotransferase | H2O + pyruvate + ATP ⇌ 2 H(+) + AMP + phosphoenolpyruvate + phosphate | intracellular | 2.7.9.2 | BN44_20174 | -
MNXR35686_i: Succinate:ubiquinone oxidoreductase | succinate(2-) + Ubiquinone ⇌ Ubiquinol + fumarate(2-) | intracellular | 1.3.5.1 | BN44_10284 or BN44_10285 or BN44_20116 or BN44_20117 or BN44_20118 or BN44_20119 or BN44_70112 or BN44_70113 or BN44_70114 or BN44_70115 | -